erythritol biosynthesis I in an organism or community that the file does not name
Subsystem of filtered-Reactions.tbl (DriesClose/Validation-PaRMMoSaHN), a genome-scale metabolic model of an organism or community that the file does not name. It holds 4 reactions and 5 genes.

1. Ethanol:NADP+ oxidoreductase (rxn00536_c0), EC 1.1.1.2
   NADP + Ethanol ⇌ H+ + NADPH + Acetaldehyde  (cytosol)
   Genes: MAHDIM_12250

2. Glycerol:NADP+ oxidoreductase (rxn00765_c0), EC 1.1.1.21, 1.1.1.139
   NADP + Glycerol ⇌ H+ + NADPH + D-Glyceraldehyde  (cytosol)
   Genes: MAHDIM_01965 or MAHDIM_02315 or MAHDIM_07010 or MAHDIM_10890 or MAHDIM_12250

3. indole-3-ethanol:NADP+ oxidoreductase (rxn01939_c0), EC 1.1.1.2
   NADP + Tryptophol ⇌ H+ + NADPH + Indoleacetaldehyde  (cytosol)
   Genes: MAHDIM_12250

4. 6-Hydroxyhexanoate:NADP+ oxidoreductase (rxn03546_c0), EC 1.1.1.2
   NADP + 6-Hydroxyhexanoate ⇌ H+ + NADPH + 6-Oxohexanoate  (cytosol)
   Genes: MAHDIM_12250

Genes: MAHDIM_12250, MAHDIM_01965, MAHDIM_02315, MAHDIM_07010, MAHDIM_10890